Tyrosine metabolism in Staphylococcus aureus (strain MSSA476)
Subsystem of Path2Models BMID000000141228, a genome-scale metabolic model of Staphylococcus aureus (strain MSSA476). It holds 5 reactions and 5 genes.
The model assigns no subsystems; reactions are grouped by the KEGG pathway of their KEGG reaction, so a group may be only a fragment of its pathway. Arrows are two-way because the pipeline did not curate directions.

- 3,4-dihydroxyphenylethyleneglycol + NAD(+) <=> H(+) + NADH(2-) + 3,4-dihydroxymandelaldehyde in the intracellular. 3,4-dihydroxyphenylethyleneglycol:NAD+ oxidoreductase (EC 1.1.1.1), encoded by SAS0123 or SAS0573. KEGG R04880.
- H(+) + CoA + p-Hydroxyphenylacetylglycine <=> glycine + 4-Hydroxyphenylacetyl-CoA in the intracellular. R04777 (EC 2.3.1.-), encoded by SAS2441. KEGG R04777.
- 2-oxoglutarate + L-tyrosine zwitterion <=> 3-(4-hydroxyphenyl)pyruvate + L-glutamate in the intracellular. L-tyrosine:2-oxoglutarate aminotransferase (EC 2.6.1.1, 2.6.1.5, 2.6.1.57, 2.6.1.9), encoded by SAS0689 or SAS2562. KEGG R00734.
- H(+) + H2O + dioxygen + L-tyrosine zwitterion <=> H(+) + NH4(+) + 3-(4-hydroxyphenyl)pyruvate + hydrogen peroxide in the intracellular. L-Tyrosine:oxygen oxidoreductase (deaminating) (EC 1.4.3.2), encoded by SAS0689 or SAS2562. KEGG R00729.
- pyruvate + L-tyrosine zwitterion <=> 3-(4-hydroxyphenyl)pyruvate + L-alanine zwitterion in the intracellular. L-tyrosine:pyruvate aminotransferase (EC 2.6.1.58), encoded by SAS0689 or SAS2562. KEGG R09254.

Genes: SAS0123, SAS0573, SAS2441, SAS0689, SAS2562